Cardiolipin Biosynthesis CL(20:4(5Z,8Z,11Z,14Z)/22:6(4Z,7Z,10Z,13Z,16Z,19Z)/20:5(5Z,8Z,11Z,14Z,17Z)/18:4(6Z,9Z,12Z,15Z)) (SMP0287296)

Organism: Homo sapiens
Category: Metabolite Pathway / Metabolic

Reactions among these elements
1. Dihydroxyacetone phosphate + NADH => Glycerol 3-phosphate + NAD; enzyme: Glycerol-3-phosphate dehydrogenase [NAD(+)], cytoplasmic (GPD1)
2. Arachidonyl-CoA + Glycerol 3-phosphate => Coenzyme A + LysoPA(20:4(5Z,8Z,11Z,14Z)/0:0); enzyme: Glycerol-3-phosphate acyltransferase (GPAM)
3. LysoPA(20:4(5Z,8Z,11Z,14Z)/0:0) + Docosahexaenoyl-CoA => PA(20:4(5Z,8Z,11Z,14Z)/22:6(4Z,7Z,10Z,13Z,16Z,19Z)) + Coenzyme A; enzyme: 1-Acyl-sn-glycerol-3-phosphate acyltransferase epsilon (AGPAT5)
4. Cytidine triphosphate + PA(20:4(5Z,8Z,11Z,14Z)/22:6(4Z,7Z,10Z,13Z,16Z,19Z)) => Pyrophosphate + CDP-DG(20:4(5Z,8Z,11Z,14Z)/22:6(4Z,7Z,10Z,13Z,16Z,19Z)); enzyme: Phosphatidate cytidylyltransferase 2 (CDS2)
5. CDP-DG(20:4(5Z,8Z,11Z,14Z)/22:6(4Z,7Z,10Z,13Z,16Z,19Z)) + Glycerol 3-phosphate => PGP(20:4(5Z,8Z,11Z,14Z)/22:6(4Z,7Z,10Z,13Z,16Z,19Z)) + Cytidine monophosphate; enzyme: CDP-diacylglycerol--glycerol-3-phosphate 3-phosphatidyltransferase, mitochondrial (PGS1)

Proteins
Glycerol-3-phosphate dehydrogenase [NAD(+)], cytoplasmic (GPD1, P21695); 1-Acyl-sn-glycerol-3-phosphate acyltransferase epsilon (AGPAT5, Q9NUQ2); Phosphatidate cytidylyltransferase 2 (CDS2, O95674); CDP-diacylglycerol--glycerol-3-phosphate 3-phosphatidyltransferase, mitochondrial (PGS1, Q32NB8); Phosphatidylglycerophosphatase and protein-tyrosine phosphatase 1 (PTPMT1, Q8WUK0); Cardiolipin synthase (CRLS1, Q9UJA2); Glycerol-3-phosphate acyltransferase

Genes in the diagram
GPAM

Metabolites
Arachidonyl-CoA; CDP-DG(20:4(5Z,8Z,11Z,14Z)/22:6(4Z,7Z,10Z,13Z,16Z,19Z)); Coenzyme A; Cytidine monophosphate; Cytidine triphosphate; Dihydroxyacetone phosphate; Docosahexaenoyl-CoA; Glycerol 3-phosphate; Hydrogen Ion; LysoPA(20:4(5Z,8Z,11Z,14Z)/0:0); NAD; NADH; PA(20:4(5Z,8Z,11Z,14Z)/22:6(4Z,7Z,10Z,13Z,16Z,19Z)); PG(16:0/16:0); PGP(20:4(5Z,8Z,11Z,14Z)/22:6(4Z,7Z,10Z,13Z,16Z,19Z)); Phosphate; Pyrophosphate; Water

Summary
Cardiolipin (CL) is an important component of the inner mitochondrial membrane where it constitutes about 20% of the total lipid composition. It is essential for the optimal function of numerous enzymes that are involved in mitochondrial energy metabolism (Wikipedia). Cardiolipin biosynthesis occurs mainly in the mitochondria, but there also exists an alternative synthesis route for CDP-diacylglycerol that takes place in the endoplasmic reticulum. This second route may supplement this pathway. All membrane-localized enzymes are coloured dark green in the image. First, dihydroxyacetone phosphate (or glycerone phosphate) from glycolysis is used by the cytosolic enzyme glycerol-3-phosphate dehydrogenase [NAD(+)] to synthesize sn-glycerol 3-phosphate. Second, the mitochondrial outer membrane enzyme glycerol-3-phosphate acyltransferase esterifies an acyl-group to the sn-1 position of sn-glycerol 3-phosphate to form 1-acyl-sn-glycerol 3-phosphate (lysophosphatidic acid or LPA). Third, the enzyme 1-acyl-sn-glycerol-3-phosphate acyltransferase converts LPA into phosphatidic acid (PA or 1,2-diacyl-sn-glycerol 3-phosphate) by esterifying an acyl-group to the sn-2 position of the glycerol backbone. PA is then transferred to the inner mitochondrial membrane to continue cardiolipin synthesis. Fourth, magnesium-dependent phosphatidate cytidylyltransferase catalyzes the conversion of PA into CDP-diacylglycerol. Fifth, CDP-diacylglycerol--glycerol-3-phosphate 3-phosphatidyltransferase synthesizes phosphatidylglycerophosphate (PGP). Sixth, phosphatidylglycerophosphatase and protein-tyrosine phosphatase dephosphorylates PGP to form phosphatidylglycerol (PG). Last, cardiolipin synthase catalyzes the synthesis of cardiolipin by transferring a phosphatidyl group from a second CDP-diacylglycerol to PG. It requires a divalent metal cation cofactor.

References
PMID 16678169, PMID 21173190, PMID 22409430, PMID 16460752, PMID 24549054, PMID 7772607, PMID 14702039, PMID 17974005